Reactions with no subsystem in Lacticaseibacillus rhamnosus (part 3 of 3)
Subsystem of Lactobacillus rhamnosus strain Lr053 (Tjmoutinho/Lactobacillus), a genome-scale metabolic model of Lacticaseibacillus rhamnosus. It holds 296 reactions and 286 genes.

194. D-Mannitol-1-phosphate:NAD+ 5-oxidoreductase (rxn00546_c), EC 1.1.1.17
   NAD + D-mannitol-1-phosphate <=> NADH + H+ + D-fructose-6-phosphate  (cytosol)
   Genes: 47715__SBML_DOT`SBML_DOT__peg_._357 or 47715__SBML_DOT`SBML_DOT__peg_._357

195. ITP:D-fructose-6-phosphate 1-phosphotransferase (rxn00557_c), EC 2.7.1.11
   ITP + D-fructose-6-phosphate <=> H+ + IDP + D-fructose-1,6-bisphosphate  (cytosol)
   Genes: 47715__SBML_DOT`SBML_DOT__peg_._2317

196. UTP:D-fructose-6-phosphate 1-phosphotransferase (rxn00556_c), EC 2.7.1.11
   UTP + D-fructose-6-phosphate <=> UDP + H+ + D-fructose-1,6-bisphosphate  (cytosol)
   Genes: 47715__SBML_DOT`SBML_DOT__peg_._2317

197. ADP:D-fructose-6-phosphate 1-phosphotransferase (rxn04043_c), EC 2.7.1.146
   ADP + D-fructose-6-phosphate <=> AMP + 2 H+ + D-fructose-1,6-bisphosphate  (cytosol)
   Genes: 47715__SBML_DOT`SBML_DOT__peg_._1448 or 47715__SBML_DOT`SBML_DOT__peg_._1806

198. CTP:D-fructose-6-phosphate 1-phosphotransferase (rxn00554_c), EC 2.7.1.11
   CTP + D-fructose-6-phosphate <=> H+ + CDP + D-fructose-1,6-bisphosphate  (cytosol)
   Genes: 47715__SBML_DOT`SBML_DOT__peg_._2317

199. D-mannose-6-phosphate aldose-ketose-isomerase (rxn00559_c), EC 5.3.1.8
   D-mannose-6-phosphate <=> D-fructose-6-phosphate  (cytosol)
   Genes: 47715__SBML_DOT`SBML_DOT__peg_._1671

200. D-glucose-6-phosphate aldose-ketose-isomerase (rxn00558_c), EC 5.3.1.9
   D-glucose-6-phosphate <=> D-fructose-6-phosphate  (cytosol)
   Genes: 47715__SBML_DOT`SBML_DOT__peg_._1166

201. 12-methyl-tridecanoyl-ACP:malonyl-[acyl-carrier-protein] C-acyltransferase (decarboxylating) (rxn05429_c), EC 2.3.1.0
   Malonyl-acyl-carrierprotein- + 12-methyl-tridecanoyl-ACP => CO2 + ACP + 14-methyl-3-oxo-pentadecanoyl-ACP  (cytosol)
   Genes: 47715__SBML_DOT`SBML_DOT__peg_._1932 and 47715__SBML_DOT`SBML_DOT__peg_._2380

202. isohexadecanoyl-Diacylglycerol kinase (rxn10258_c), EC 2.7.1.107
   ATP + 1,2-Diisohexadecanoyl-sn-glycerol <=> ADP + 1,2-diisohexadecanoyl-sn-glycerol 3-phosphate  (cytosol)
   Genes: 47715__SBML_DOT`SBML_DOT__peg_._2846

203. isohexadecanoyl-phosphatidate cytidylyltransferase (rxn10225_c), EC 2.7.7.41
   CTP + 1,2-diisohexadecanoyl-sn-glycerol 3-phosphate <=> PPi + H+ + CDP-1,2-diisohexadecanoylglycerol  (cytosol)
   Genes: 47715__SBML_DOT`SBML_DOT__peg_._3363 or 47715__SBML_DOT`SBML_DOT__peg_._3585

204. palmitoyl-lipoteichoic acid synthesis (n=24), unlinked, D-alanine substituted (rxn10316_c)
   24 ATP + 24 D-Alanine + Palmitoyllipoteichoic acid (n=24), linked, unsubstituted => 24 PPi + 24 AMP + 48 H+ + Palmitoyllipoteichoic acid (n=24), linked, D-alanine substituted  (cytosol)
   Genes: 47715__SBML_DOT`SBML_DOT__peg_._250

205. isohexadecanoyl-lipoteichoic acid synthesis (n=24), unlinked, D-alanine substituted (rxn10324_c)
   24 ATP + 24 D-Alanine + Isohexadecanoyllipoteichoic acid (n=24), linked, unsubstituted => 24 PPi + 24 AMP + 48 H+ + Isohexadecanoyllipoteichoic acid (n=24), linked, D-alanine substituted  (cytosol)
   Genes: 47715__SBML_DOT`SBML_DOT__peg_._250

206. Sepiapterin aminohydrolase (rxn02131_c), EC 3.5.4.24
   H2O + H+ + Sepiapterin <=> NH3 + Xanthopterin-B2  (cytosol)
   Genes: 47715__SBML_DOT`SBML_DOT__peg_._3418

207. fatty-acid--CoA ligase (hexadecenoate), peroxisomal (rxn09450_c)
   ATP + CoA + hexadecenoate => PPi + AMP + Hexadecenoyl-CoA  (cytosol)
   Genes: 47715__SBML_DOT`SBML_DOT__peg_._654

208. Maltodextrin glucosidase (dextrin) (rxn09989_c)
   5 H2O + Dextrin => 6 D-Glucose  (cytosol)
   Genes: 47715__SBML_DOT`SBML_DOT__peg_._51 or 47715__SBML_DOT`SBML_DOT__peg_._52 or 47715__SBML_DOT`SBML_DOT__peg_._612

209. anteisopentadecanoyl-lipoteichoic acid synthesis (n=24), linked, glucose substituted (rxn10305_c), EC 2.4.1.52
   24 UDP-glucose + Anteisopentadecanoyllipoteichoic acid (n=24), linked, unsubstituted <=> 24 UDP + Anteisopentadecanoyllipoteichoic acid (n=24), linked, glucose substituted  (cytosol)
   Genes: 47715__SBML_DOT`SBML_DOT__peg_._1077 or 47715__SBML_DOT`SBML_DOT__peg_._1078 or 47715__SBML_DOT`SBML_DOT__peg_._691 or 47715__SBML_DOT`SBML_DOT__peg_._692 or 47715__SBML_DOT`SBML_DOT__peg_._810 or 47715__SBML_DOT`SBML_DOT__peg_._811

210. UDPglucosamine 4-epimerase (rxn02737_c), EC 5.1.3.16
   UDP-glucosamine <=> UDP-galactosamine  (cytosol)
   Genes: 47715__SBML_DOT`SBML_DOT__peg_._118 or 47715__SBML_DOT`SBML_DOT__peg_._1623

211. Arbutin 6-phosphate glucohydrolase (rxn08025_c), EC 3.2.1.86
   H2O + Arbutin-6P <=> D-glucose-6-phosphate + Quinol  (cytosol)
   Genes: 47715__SBML_DOT`SBML_DOT__peg_._1360 or 47715__SBML_DOT`SBML_DOT__peg_._27 or 47715__SBML_DOT`SBML_DOT__peg_._2785 or 47715__SBML_DOT`SBML_DOT__peg_._477 or 47715__SBML_DOT`SBML_DOT__peg_._92

212. 6-phospho-beta-glucosidase (rxn09992_c)
   H2O + Salicin-6P => D-glucose-6-phosphate + Saligenin  (cytosol)
   Genes: 47715__SBML_DOT`SBML_DOT__peg_._1360 or 47715__SBML_DOT`SBML_DOT__peg_._27 or 47715__SBML_DOT`SBML_DOT__peg_._2785 or 47715__SBML_DOT`SBML_DOT__peg_._477 or 47715__SBML_DOT`SBML_DOT__peg_._92

213. ATP:erythritol 4-phosphotransferase (rxn01754_c), EC 2.7.1.27
   ATP + Phycite <=> ADP + D-Erythritol 4-phosphate  (cytosol)
   Genes: 47715__SBML_DOT`SBML_DOT__peg_._2187 or 47715__SBML_DOT`SBML_DOT__peg_._914 or 47715__SBML_DOT`SBML_DOT__peg_._968

214. 3-Oxooctodecanoyl-ACP:malonyl-[acyl-carrier-protein] C-acyltransferase (decarboxylating) (rxn05460_c), EC 2.3.1.0
   hexadecanoyl-acp + Malonyl-acyl-carrierprotein- => CO2 + ACP + 3-Oxooctodecanoyl-ACP  (cytosol)
   Genes: 47715__SBML_DOT`SBML_DOT__peg_._1932 and 47715__SBML_DOT`SBML_DOT__peg_._2380

215. rxn04132 (rxn04132_c)
   H2O + 5-Hydroxyisourate => CO2 + H+ + (R)-Allantoin  (cytosol)

216. L-Lactate dehydrogenase (menaquinone) (rxn08793_c), EC 1.1.2.3
   L-Lactate + Menaquinone 8 => Pyruvate + Menaquinol 8  (cytosol)
   Genes: 47715__SBML_DOT`SBML_DOT__peg_._1032 or 47715__SBML_DOT`SBML_DOT__peg_._1979 or 47715__SBML_DOT`SBML_DOT__peg_._315 or 47715__SBML_DOT`SBML_DOT__peg_._718

217. ATP:viomycin O-phosphotransferase (rxn02576_c), EC 2.7.1.103
   ATP + Viomycin <=> ADP + H+ + O-Phosphoviomycin  (cytosol)
   Genes: 47715__SBML_DOT`SBML_DOT__peg_._2846

218. anteisopentadecanoyl-Diacylglycerol kinase (rxn10257_c), EC 2.7.1.107
   ATP + 1,2-Dianteisopentadecanoyl-sn-glycerol <=> ADP + 1,2-dianteisopentadecanoyl-sn-glycerol 3-phosphate  (cytosol)
   Genes: 47715__SBML_DOT`SBML_DOT__peg_._2846

219. anteisopentadecanoyl-phosphatidate cytidylyltransferase (rxn10224_c), EC 2.7.7.41
   CTP + 1,2-dianteisopentadecanoyl-sn-glycerol 3-phosphate <=> PPi + H+ + CDP-1,2-dianteisopentadecanoylglycerol  (cytosol)
   Genes: 47715__SBML_DOT`SBML_DOT__peg_._3363 or 47715__SBML_DOT`SBML_DOT__peg_._3585

220. anteisopentadecanoyl-lipoteichoic acid synthesis (n=24), unlinked, D-alanine substituted (rxn10323_c)
   24 ATP + 24 D-Alanine + Anteisopentadecanoyllipoteichoic acid (n=24), linked, unsubstituted => 24 PPi + 24 AMP + 47 H+ + Anteisopentadecanoyllipoteichoic acid (n=24), linked, D-alanine substituted  (cytosol)
   Genes: 47715__SBML_DOT`SBML_DOT__peg_._250

221. ATP:protein-L-histidine N(pi)-phosphotransferase (rxn06197_c), EC 2.7.13.1
   ATP + Protein histidine <=> ADP + H+ + Protein N-pros-phosphohistidine  (cytosol)
   Genes: 47715__SBML_DOT`SBML_DOT__peg_._2624 or 47715__SBML_DOT`SBML_DOT__peg_._2883

222. FACOAL140(ISO) (rxn05247_c), EC 6.2.1.3
   ATP + CoA + fa1 => PPi + AMP + fa1coa  (cytosol)
   Genes: 47715__SBML_DOT`SBML_DOT__peg_._654

223. isotetradecanoyl-lipoteichoic acid synthesis (n=24), linked, glucose substituted (rxn10303_c), EC 2.4.1.52
   24 UDP-glucose + Isotetradecanoyllipoteichoic acid (n=24), linked, unsubstituted <=> 24 UDP + Isotetradecanoyllipoteichoic acid (n=24), linked, glucose substituted  (cytosol)
   Genes: 47715__SBML_DOT`SBML_DOT__peg_._1077 or 47715__SBML_DOT`SBML_DOT__peg_._1078 or 47715__SBML_DOT`SBML_DOT__peg_._691 or 47715__SBML_DOT`SBML_DOT__peg_._692 or 47715__SBML_DOT`SBML_DOT__peg_._810 or 47715__SBML_DOT`SBML_DOT__peg_._811

224. rxn06750 (rxn06750_c), EC 2.4.99.8
   CMP-N-acetylneuraminate + GM2 <=> CMP + H+ + GD2  (cytosol)
   Genes: 47715__SBML_DOT`SBML_DOT__peg_._3712

225. PPTT (rxn03892_c), EC 2.5.1.-, 2.5.1.33
   Isopentenyldiphosphate + pendp => PPi + H+ + all-trans-Hexaprenyl diphosphate  (cytosol)
   Genes: (47715__SBML_DOT`SBML_DOT__peg_._2502 or 47715__SBML_DOT`SBML_DOT__peg_._2625 or 47715__SBML_DOT`SBML_DOT__peg_._2967) or 47715__SBML_DOT`SBML_DOT__peg_._2966

226. trans-hexaprenyltranstransferase (rxn03891_c), EC 2.5.1.-, 2.5.1.30
   Isopentenyldiphosphate + all-trans-Hexaprenyl diphosphate => PPi + H+ + all-trans-Heptaprenyl diphosphate  (cytosol)
   Genes: (47715__SBML_DOT`SBML_DOT__peg_._2502 or 47715__SBML_DOT`SBML_DOT__peg_._2625 or 47715__SBML_DOT`SBML_DOT__peg_._2967) and 47715__SBML_DOT`SBML_DOT__peg_._2966

227. rxn12008 (rxn12008_c), EC 2.5.1.-
   Isopentenyldiphosphate + all-trans-Heptaprenyl diphosphate => PPi + H+ + Farnesylfarnesylgeraniol  (cytosol)

228. [Protein]-L-serine epimerase (rxn06870_c), EC 5.1.1.16
   Protein serine <=> [Protein]-D-serine  (cytosol)
   Genes: 47715__SBML_DOT`SBML_DOT__peg_._252

229. FACOAL170(ISO) (rxn05252_c), EC 6.2.1.3
   ATP + CoA + fa11 => PPi + AMP + fa11coa  (cytosol)
   Genes: 47715__SBML_DOT`SBML_DOT__peg_._654

230. CMP-N-acetylneuraminate:alpha-N-acetylneuraminyl-2,3-beta-D-galactoside alpha-2,8-N-acetylneuraminyltransferase (rxn06728_c), EC 2.4.99.8
   CMP-N-acetylneuraminate + alpha-N-Acetylneuraminyl-2,3-beta-D-galactosyl-R <=> CMP + H+ + alpha-N-Acetylneuraminyl-2,8-alpha-N-acetylneuraminyl-2,3-beta-D- galactosyl-R  (cytosol)
   Genes: 47715__SBML_DOT`SBML_DOT__peg_._3712

231. S-Methyl-3-phospho-1-thio-D-glycerate phosphohydrolase (rxn03002_c), EC 3.1.3.14
   H2O + S-Methyl-3-phospho-1-thio-D-glycerate <=> Phosphate + H+ + S-Methyl-1-thio-D-glycerate  (cytosol)
   Genes: 47715__SBML_DOT`SBML_DOT__peg_._1766

232. isohexadecanoyl-lipoteichoic acid synthesis (n=24), linked, glucose substituted (rxn10306_c), EC 2.4.1.52
   24 UDP-glucose + Isohexadecanoyllipoteichoic acid (n=24), linked, unsubstituted <=> 24 UDP + Isohexadecanoyllipoteichoic acid (n=24), linked, glucose substituted  (cytosol)
   Genes: 47715__SBML_DOT`SBML_DOT__peg_._1077 or 47715__SBML_DOT`SBML_DOT__peg_._1078 or 47715__SBML_DOT`SBML_DOT__peg_._691 or 47715__SBML_DOT`SBML_DOT__peg_._692 or 47715__SBML_DOT`SBML_DOT__peg_._810 or 47715__SBML_DOT`SBML_DOT__peg_._811

233. Lysolecithin 2,3-acylmutase (rxn02391_c), EC 5.4.1.1
   3-Lysolecithin <=> 2-Lysolecithin  (cytosol)
   Genes: 47715__SBML_DOT`SBML_DOT__peg_._1181 or 47715__SBML_DOT`SBML_DOT__peg_._2074 or 47715__SBML_DOT`SBML_DOT__peg_._2426

234. FACOAL150(ISO) (rxn05249_c), EC 6.2.1.3
   ATP + CoA + fa3 => PPi + AMP + fa3coa  (cytosol)
   Genes: 47715__SBML_DOT`SBML_DOT__peg_._654

235. Dihydrolipoamide:NAD+ oxidoreductase (rxn01241_c), EC 1.8.1.4
   NAD + Dihydrolipoamide <=> NADH + H+ + Lipoamide  (cytosol)
   Genes: 47715__SBML_DOT`SBML_DOT__peg_._1978 or 47715__SBML_DOT`SBML_DOT__peg_._3029

236. 2-oxoglutarate:[dihydrolipoyllysine-residue succinyltransferase]-lipoyllysine 2-oxidoreductase (decarboxylating, acceptor-succinylating) (rxn01243_c), EC 1.2.4.2
   2-Oxoglutarate + H+ + Lipoamide <=> CO2 + S-Succinyldihydrolipoamide  (cytosol)
   Genes: 47715__SBML_DOT`SBML_DOT__peg_._1306

237. diacylglycerol kinase (n-C12:0) (rxn08294_c), EC 2.7.1.107
   ATP + 1,2-Diacyl-sn-glycerol didodecanoyl <=> ADP + 1,2-didodecanoyl-sn-glycerol 3-phosphate  (cytosol)
   Genes: 47715__SBML_DOT`SBML_DOT__peg_._2846

238. CDP-diacylglycerol synthetase (n-C12:0) (rxn08306_c), EC 2.7.7.41
   CTP + 1,2-didodecanoyl-sn-glycerol 3-phosphate <=> PPi + H+ + CDP-1,2-didodecanoylglycerol  (cytosol)
   Genes: 47715__SBML_DOT`SBML_DOT__peg_._3363 or 47715__SBML_DOT`SBML_DOT__peg_._3585

239. 6-phospho-beta-D-glucosyl-(1->4)-D-glucose 6-phosphoglucohydrolase (rxn00608_c), EC 3.2.1.86
   H2O + cellobiose 6-phoshate => D-Glucose + D-glucose-6-phosphate  (cytosol)
   Genes: (47715__SBML_DOT`SBML_DOT__peg_._1360 or 47715__SBML_DOT`SBML_DOT__peg_._27 or 47715__SBML_DOT`SBML_DOT__peg_._2785 or 47715__SBML_DOT`SBML_DOT__peg_._477 or 47715__SBML_DOT`SBML_DOT__peg_._92) or (47715__SBML_DOT`SBML_DOT__peg_._1360 or 47715__SBML_DOT`SBML_DOT__peg_._27 or 47715__SBML_DOT`SBML_DOT__peg_._2785 or 47715__SBML_DOT`SBML_DOT__peg_._477 or 47715__SBML_DOT`SBML_DOT__peg_._92)

240. Undecaprenyl-diphospho-N-acetylmuramoyl-(N-acetylglucosamine)- (rxn03409_c), EC 6.3.1.2
   ATP + NH3 + Undecaprenyl-diphospho-N-acetylmuramoyl--N-acetylglucosamine-L-ala-D-glu-meso-2-6-diaminopimeloyl-D-ala-D-ala => ADP + Phosphate + H+ + Undecaprenyl-diphospho-N-acetylmuramoyl-(N-acetylglucosamine)-L-alanyl-D-glutaminyl-meso-2,6-diaminopimeloyl-D-alanyl-D-alanine  (cytosol)
   Genes: 47715__SBML_DOT`SBML_DOT__peg_._1734

241. rxn03931 (rxn03931_c), EC 3.7.1.-
   H2O + DKDI => H+ + DKH  (cytosol)
   Genes: 47715__SBML_DOT`SBML_DOT__peg_._265 or 47715__SBML_DOT`SBML_DOT__peg_._563

242. ATP:5-dehydro-2-deoxy-D-gluconate 6-phosphotransferase (rxn03932_c)
   ATP + DKH <=> ADP + H+ + DKHP  (cytosol)
   Genes: 47715__SBML_DOT`SBML_DOT__peg_._266 and 47715__SBML_DOT`SBML_DOT__peg_._267

243. adenylate kinase (Inorganic triphosphate) (rxn10052_c)
   AMP + Triphosphate <=> ADP + PPi  (cytosol)
   Genes: 47715__SBML_DOT`SBML_DOT__peg_._210 or 47715__SBML_DOT`SBML_DOT__peg_._3338

244. rxn04133 (rxn04133_c)
   H2O + 5-Hydroxyisourate => CO2 + H+ + Allantoin  (cytosol)

245. Acetamide amidohydrolase (rxn00231_c), EC 3.5.1.4
   H2O + Acetamide => NH3 + Acetate  (cytosol)
   Genes: 47715__SBML_DOT`SBML_DOT__peg_._2205 or 47715__SBML_DOT`SBML_DOT__peg_._3112

246. 8-methyl-nonanoyl-ACP:malonyl-[acyl-carrier-protein] C-acyltransferase (decarboxylating) (rxn05421_c), EC 2.3.1.0
   Malonyl-acyl-carrierprotein- + 8-methyl-nonanoyl-ACP => CO2 + ACP + 10-methyl-3-oxo-undecanoyl-ACP  (cytosol)
   Genes: 47715__SBML_DOT`SBML_DOT__peg_._1932 and 47715__SBML_DOT`SBML_DOT__peg_._2380

247. hydrogen peroxide reductase (thioredoxin) (rxn09296_c), EC 1.11.1.-
   H2O2 + trdrd => 2 H2O + trdox  (cytosol)
   Genes: Thioredoxin or Thioredoxin

248. Cystathionine L-homocysteine-lyase (deaminating) (rxn00950_c), EC 4.4.1.8
   H2O + Cystathionine => NH3 + Pyruvate + Homocysteine  (cytosol)
   Genes: 47715__SBML_DOT`SBML_DOT__peg_._820

249. isotetradecanoyl-Diacylglycerol kinase (rxn10255_c), EC 2.7.1.107
   ATP + 1,2-Diisotetradecanoyl-sn-glycerol <=> ADP + 1,2-diisotetradecanoyl-sn-glycerol 3-phosphate  (cytosol)
   Genes: 47715__SBML_DOT`SBML_DOT__peg_._2846

250. isotetradecanoyl-phosphatidate cytidylyltransferase (rxn10222_c), EC 2.7.7.41
   CTP + 1,2-diisotetradecanoyl-sn-glycerol 3-phosphate <=> PPi + H+ + CDP-1,2-diisotetradecanoylglycerol  (cytosol)
   Genes: 47715__SBML_DOT`SBML_DOT__peg_._3363 or 47715__SBML_DOT`SBML_DOT__peg_._3585

251. S-Alkyl-L-cysteine S-oxide alkyl-sulfenate-lyase (rxn06517_c), EC 4.4.1.4
   S-Alkyl-L-cysteine S-oxide <=> Dehydroalanine + Alkyl sulfenate  (cytosol)
   Genes: 47715__SBML_DOT`SBML_DOT__peg_._820

252. fatty-acid--CoA ligase (octadecenoate) (rxn09448_c)
   ATP + CoA + octadecenoate => PPi + AMP + Octadecenoyl-CoA  (cytosol)
   Genes: 47715__SBML_DOT`SBML_DOT__peg_._654

253. diacylglycerol kinase (n-C14:0) (rxn08295_c), EC 2.7.1.107
   ATP + 1,2-Diacyl-sn-glycerol ditetradecanoyl <=> ADP + 1,2-ditetradecanoyl-sn-glycerol 3-phosphate  (cytosol)
   Genes: 47715__SBML_DOT`SBML_DOT__peg_._2846

254. CDP-diacylglycerol synthetase (n-C14:0) (rxn08307_c), EC 2.7.7.41
   CTP + 1,2-ditetradecanoyl-sn-glycerol 3-phosphate <=> PPi + H+ + CDP-1,2-ditetradecanoylglycerol  (cytosol)
   Genes: 47715__SBML_DOT`SBML_DOT__peg_._3363 or 47715__SBML_DOT`SBML_DOT__peg_._3585

255. 2-dehydropantoate formaldehyde-lyase (3-methyl-2-oxobutanoate-forming) (rxn00905_c), EC 2.1.2.11, 4.1.2.12
   2-Dehydropantoate <=> Formaldehyde + 3-Methyl-2-oxobutanoate  (cytosol)
   Genes: 47715__SBML_DOT`SBML_DOT__peg_._3399 or 47715__SBML_DOT`SBML_DOT__peg_._3627

256. formaldehyde:NAD+ oxidoreductase (mycothiol-formylating) (rxn03618_c), EC 1.2.1.-, 1.2.1.66
   NAD + Formaldehyde + Mycothiol <=> NADH + H+ + S-Formylmycothiol  (cytosol)
   Genes: 47715__SBML_DOT`SBML_DOT__peg_._424

257. 10-methyl-undecanoyl-ACP:malonyl-[acyl-carrier-protein] C-acyltransferase (decarboxylating) (rxn05425_c), EC 2.3.1.0
   Malonyl-acyl-carrierprotein- + 10-methyl-undecanoyl-ACP => CO2 + ACP + 12-methyl-3-oxo-tridecanoyl-ACP  (cytosol)
   Genes: 47715__SBML_DOT`SBML_DOT__peg_._1932 and 47715__SBML_DOT`SBML_DOT__peg_._2380

258. diacylglycerol kinase (n-C16:1) (rxn08298_c), EC 2.7.1.107
   ATP + 1,2-Diacyl-sn-glycerol dihexadec-9-enoyl <=> ADP + 1,2-dihexadec-9-enoyl-sn-glycerol 3-phosphate  (cytosol)
   Genes: 47715__SBML_DOT`SBML_DOT__peg_._2846

259. CDP-diacylglycerol synthetase (n-C16:1) (rxn08310_c), EC 2.7.7.41
   CTP + 1,2-dihexadec-9-enoyl-sn-glycerol 3-phosphate <=> PPi + H+ + CDP-1,2-dihexadec-9-enoylglycerol  (cytosol)
   Genes: 47715__SBML_DOT`SBML_DOT__peg_._3363 or 47715__SBML_DOT`SBML_DOT__peg_._3585

260. Lysophospholipase L2 (2-acylglycerophosphoethanolamine, n-C18:0) (rxn08843_c), EC 3.1.1.5
   H+ + Glycerophosphoethanolamine + ocdca => H2O + 2-Acyl-sn-glycero-3-phosphoethanolamine (n-C18:0)  (cytosol)

261. Phospholipase A1 (phosphatidylethanolamine, n-C18:0) (periplasm) (rxn09135_c), EC 3.1.1.32
   H+ + ocdca + 2-Acyl-sn-glycero-3-phosphoethanolamine (n-C18:0) => H2O + phosphatidylethanolamine dioctadecanoyl  (cytosol)

262. Lysophospholipase L2 (2-acylglycerophosphoglycerol, n-C18:0) (rxn08850_c), EC 3.1.1.5
   H+ + ocdca + Glycerophosphoglycerol => H2O + 2-Acyl-sn-glycero-3-phosphoglycerol octadecanoyl  (cytosol)

263. Phospholipase A1 (phosphatidylglycerol, n-C18:0) (periplasm) (rxn09142_c), EC 3.1.1.32
   H+ + ocdca + 2-Acyl-sn-glycero-3-phosphoglycerol octadecanoyl => H2O + Phosphatidylglycerol dioctadecanoyl  (cytosol)

264. stearoyl-cardiolipin synthase (rxn10336_c)
   2 Phosphatidylglycerol dioctadecanoyl => Glycerol + Stearoylcardiolipin (B. subtilis)  (cytosol)

265. isoheptadecanoyl-UDP-glucosyltransferase (monoglucosyl) (rxn10283_c)
   UDP-glucose + 1,2-Diisoheptadecanoyl-sn-glycerol => UDP + Monoglucosyl-1,2 diisoheptadecanoylglycerol  (cytosol)

266. isoheptadecanoyl-UDP-glucosyltransferase (diglucosyl) (rxn10274_c)
   UDP-glucose + Monoglucosyl-1,2 diisoheptadecanoylglycerol => UDP + Diglucosyl-1,2 diisoheptadecanoylglycerol  (cytosol)

267. isoheptadecanoyl-lipoteichoic acid synthesis (n=24), linked, unsubstituted (rxn10292_c), EC 2.7.8.12
   24 CDPglycerol + Diglucosyl-1,2 diisoheptadecanoylglycerol => 24 CMP + 24 H+ + Isoheptadecanoyllipoteichoic acid (n=24), linked, unsubstituted  (cytosol)

268. isoheptadecanoyl-lipoteichoic acid synthesis (n=24), linked, glucose substituted (rxn10301_c), EC 2.4.1.52
   24 UDP-glucose + Isoheptadecanoyllipoteichoic acid (n=24), linked, unsubstituted <=> 24 UDP + Isoheptadecanoyllipoteichoic acid (n=24), linked, glucose substituted  (cytosol)
   Genes: 47715__SBML_DOT`SBML_DOT__peg_._1077 or 47715__SBML_DOT`SBML_DOT__peg_._1078 or 47715__SBML_DOT`SBML_DOT__peg_._691 or 47715__SBML_DOT`SBML_DOT__peg_._692 or 47715__SBML_DOT`SBML_DOT__peg_._810 or 47715__SBML_DOT`SBML_DOT__peg_._811

269. isoheptadecanoyl-lipoteichoic acid synthesis (n=24), unlinked, D-alanine substituted (rxn10319_c)
   24 ATP + 24 D-Alanine + Isoheptadecanoyllipoteichoic acid (n=24), linked, unsubstituted => 24 PPi + 24 AMP + 48 H+ + Isoheptadecanoyllipoteichoic acid (n=24), linked, D-alanine substituted  (cytosol)
   Genes: 47715__SBML_DOT`SBML_DOT__peg_._250

270. isoheptadecanoyl-lipoteichoic acid synthesis (n=24), linked, N-acetylglucosamine substituted (rxn10310_c), EC 2.7.8.-
   24 UDP-N-acetylglucosamine + Isoheptadecanoyllipoteichoic acid (n=24), linked, unsubstituted => 24 UDP + Isoheptadecanoyllipoteichoic acid (n=24), linked, N-acetyl-D-glucosamine  (cytosol)

271. anteisoheptadecanoyl-UDP-glucosyltransferase (monoglucosyl) (rxn10284_c)
   UDP-glucose + 1,2-Dianteisoheptadecanoyl-sn-glycerol => UDP + Monoglucosyl-1,2 dianteisoheptadecanoylglycerol  (cytosol)

272. anteisoheptadecanoyl-UDP-glucosyltransferase (diglucosyl) (rxn10275_c)
   UDP-glucose + Monoglucosyl-1,2 dianteisoheptadecanoylglycerol => UDP + Diglucosyl-1,2 dianteisoheptadecanoylglycerol  (cytosol)

273. anteisoheptadecanoyl-lipoteichoic acid synthesis (n=24), linked, unsubstituted (rxn10293_c), EC 2.7.8.12
   24 CDPglycerol + Diglucosyl-1,2 dianteisoheptadecanoylglycerol => 24 CMP + 24 H+ + Anteisoheptadecanoyllipoteichoic acid (n=24), linked, unsubstituted  (cytosol)

274. anteisoheptadecanoyl-lipoteichoic acid synthesis (n=24), linked, glucose substituted (rxn10302_c), EC 2.4.1.52
   24 UDP-glucose + Anteisoheptadecanoyllipoteichoic acid (n=24), linked, unsubstituted <=> 24 UDP + Anteisoheptadecanoyllipoteichoic acid (n=24), linked, glucose substituted  (cytosol)
   Genes: 47715__SBML_DOT`SBML_DOT__peg_._1077 or 47715__SBML_DOT`SBML_DOT__peg_._1078 or 47715__SBML_DOT`SBML_DOT__peg_._691 or 47715__SBML_DOT`SBML_DOT__peg_._692 or 47715__SBML_DOT`SBML_DOT__peg_._810 or 47715__SBML_DOT`SBML_DOT__peg_._811

275. anteisoheptadecanoyl-lipoteichoic acid synthesis (n=24), unlinked, D-alanine substituted (rxn10320_c)
   24 ATP + 24 D-Alanine + Anteisoheptadecanoyllipoteichoic acid (n=24), linked, unsubstituted => 24 PPi + 24 AMP + 48 H+ + Anteisoheptadecanoyllipoteichoic acid (n=24), linked, D-alanine substituted  (cytosol)
   Genes: 47715__SBML_DOT`SBML_DOT__peg_._250

276. anteisoheptadecanoyl-lipoteichoic acid synthesis (n=24), linked, N-acetylglucosamine substituted (rxn10311_c), EC 2.7.8.-
   24 UDP-N-acetylglucosamine + Anteisoheptadecanoyllipoteichoic acid (n=24), linked, unsubstituted => 24 UDP + Anteisoheptadecanoyllipoteichoic acid (n=24), linked, N-acetyl-D-glucosamine  (cytosol)

277. stearoyl-UDP-glucosyltransferase (monoglucosyl) (rxn10282_c)
   UDP-glucose + 1,2-Diacyl-sn-glycerol dioctadecanoyl => UDP + Monoglucosyl-1,2 distearoylglycerol  (cytosol)

278. stearoyl-UDP-glucosyltransferase (diglucosyl) (rxn10273_c)
   UDP-glucose + Monoglucosyl-1,2 distearoylglycerol => UDP + Diglucosyl-1,2 distearoylglycerol  (cytosol)

279. stearoyl-lipoteichoic acid synthesis (n=24), linked, unsubstituted (rxn10291_c), EC 2.7.8.12
   24 CDPglycerol + Diglucosyl-1,2 distearoylglycerol => 24 CMP + 24 H+ + Stearoyllipoteichoic acid (n=24), linked, unsubstituted  (cytosol)

280. stearoyl-lipoteichoic acid synthesis (n=24), linked, glucose substituted (rxn10300_c), EC 2.4.1.52
   24 UDP-glucose + Stearoyllipoteichoic acid (n=24), linked, unsubstituted <=> 24 UDP + Stearoyllipoteichoic acid (n=24), linked, glucose substituted  (cytosol)
   Genes: 47715__SBML_DOT`SBML_DOT__peg_._1077 or 47715__SBML_DOT`SBML_DOT__peg_._1078 or 47715__SBML_DOT`SBML_DOT__peg_._691 or 47715__SBML_DOT`SBML_DOT__peg_._692 or 47715__SBML_DOT`SBML_DOT__peg_._810 or 47715__SBML_DOT`SBML_DOT__peg_._811

281. stearoyl-lipoteichoic acid synthesis (n=24), unlinked, D-alanine substituted (rxn10318_c)
   24 ATP + 24 D-Alanine + Stearoyllipoteichoic acid (n=24), linked, unsubstituted => 24 PPi + 24 AMP + 48 H+ + Stearoyllipoteichoic acid (n=24), linked, D-alanine substituted  (cytosol)
   Genes: 47715__SBML_DOT`SBML_DOT__peg_._250

282. stearoyl-lipoteichoic acid synthesis (n=24), linked, N-acetylglucosamine substituted (rxn10309_c), EC 2.7.8.-
   24 UDP-N-acetylglucosamine + Stearoyllipoteichoic acid (n=24), linked, unsubstituted => 24 UDP + Stearoyllipoteichoic acid (n=24), linked, N-acetyl-D-glucosamine  (cytosol)

283. 2-octaprenylphenol hydroxylase (rxn12225_c)
   O2 + 2 2-Octaprenylphenol => 2 2-Octaprenyl-6-hydroxyphenol  (cytosol)

284. Adenosine 3',5'-bisphosphate 3'-phosphohydrolase (rxn00137_c), EC 3.1.3.7
   H2O + Adenosine 3-5-bisphosphate => Phosphate + AMP  (cytosol)

285. 2-octaprenyl-6-methoxyphenol hydroxylase (rxn12224_c)
   O2 + 2-Octaprenyl-6-methoxyphenol => H2O + 2-Octaprenyl-6-methoxy-1,4-benzoquinone  (cytosol)

286. TECA4S (rxn10197_c)
   H2O + 30 UDP-glucose + 30 UDP-N-acetyl-D-galactosamine => 30 UDP + 30 H+ + 30 UMP + tcam  (cytosol)

287. CDP-glycerol:poly(glycerophosphate) glycerophosphotransferase (rxn10192_c), EC 2.7.8.12
   45 CDPglycerol + N-Acetyl-beta-D-mannosaminyl-1,4-N-acetyl-D- glucosaminyldiphosphoundecaprenol => 45 CMP + 45 H+ + Prenol-45n teichoic acid  (cytosol)

288. Poly(glycerol-phosphate) alpha-glucosyltransferase (rxn10193_c), EC 2.4.1.52
   45 UDP-glucose + Prenol-45n teichoic acid <=> 45 UDP + Prenol-45n teichoic acid-glucose substituted  (cytosol)
   Genes: 47715__SBML_DOT`SBML_DOT__peg_._1077 or 47715__SBML_DOT`SBML_DOT__peg_._1078 or 47715__SBML_DOT`SBML_DOT__peg_._691 or 47715__SBML_DOT`SBML_DOT__peg_._692 or 47715__SBML_DOT`SBML_DOT__peg_._810 or 47715__SBML_DOT`SBML_DOT__peg_._811

289. D-alanine-poly(phosphoribitol) ligase (rxn10191_c), EC 6.1.1.13
   45 ATP + 45 D-Alanine + Prenol-45n teichoic acid => 45 PPi + 45 AMP + 90 H+ + Prenol-45n teichoic acid-alanine substituted  (cytosol)
   Genes: 47715__SBML_DOT`SBML_DOT__peg_._247 and 47715__SBML_DOT`SBML_DOT__peg_._248 and 47715__SBML_DOT`SBML_DOT__peg_._250

290. Methyltransferase (rxn11944_c), EC 2.1.1.-
   S-Adenosyl-L-methionine + Tetrahydropteroyltri-L-glutamate => S-Adenosyl-homocysteine + H+ + 5-Methyltetrahydropteroyltri-L-glutamate  (cytosol)
   Genes: 47715__SBML_DOT`SBML_DOT__peg_._1212

291. S-adenosylmethione:2-demthylmenaquinone methyltransferase (menaquinone 7) (rxn13661_c)
   S-Adenosyl-homocysteine + H+ + Menaquinone 7 => S-Adenosyl-L-methionine + 2dmmq7  (cytosol)

292. 1,4-dihydroxy-2-naphthoate octaprenyltransferase (rxn05267_c)
   NADH + CO2 + PPi + H+ + 2dmmq7 => NAD + 1-4-Dihydroxy-2-naphthoate + all-trans-Heptaprenyl diphosphate  (cytosol)

293. biotin-carboxyl-carrier-protein:carbon-dioxide ligase (ADP-forming) (rxn06672_c), EC 6.3.4.14
   ATP + H2CO3 + Holo-[carboxylase] <=> ADP + Phosphate + H+ + Carboxybiotin-carboxyl-carrier protein  (cytosol)
   Genes: (47715__SBML_DOT`SBML_DOT__peg_._2377 or 47715__SBML_DOT`SBML_DOT__peg_._3061) and 47715__SBML_DOT`SBML_DOT__peg_._2379

294. Acetyl-CoA:carbon-dioxide ligase (ADP-forming) (rxn06673_c), EC 6.4.1.2
   Acetyl-CoA + Carboxybiotin-carboxyl-carrier protein => Malonyl-CoA + Holo-[carboxylase]  (cytosol)
   Genes: 47715__SBML_DOT`SBML_DOT__peg_._3060 or 47715__SBML_DOT`SBML_DOT__peg_._3427

295. glycogen synthase (ADPGlc) (rxn08615_c), EC 2.4.1.21
   ADPglucose + glycogen(n-1) <=> ADP + Glycogen  (cytosol)
   Genes: 47715__SBML_DOT`SBML_DOT__peg_._1392

296. 1,4-alpha-glucan-branching enzyme (rxn05740_c)
   Phosphate + Glycogen <=> Glucose-1-phosphate + glycogen(n-1)  (cytosol)
   Genes: 47715__SBML_DOT`SBML_DOT__peg_._1391